Bacterial chemotaxis - Alteromonas sp. BL110
KEGG pathway alta02030
Organism: Alteromonas sp. BL110 (Prokaryotes > Bacteria > other Gammaproteobacteria > Alteromonas)
Derived from the reference map by orthology, which does not show that the pathway is active here.
Only part of this genome's gene assignments is listed here.
Class: Cellular Processes > Cell motility

## Interactions and regulation (reference wiring, genes placed by orthology)
fliM acts indirectly on the complex of pomA + motB.

## Genes
fliM (D1814_02765): flagellar motor switch protein FliM [K02416]
pomA (D1814_14415): chemotaxis protein MotA [K02556]
motB (D1814_14420): flagellar motor protein MotB [K02557]
D1814_02700: chemotaxis protein CheA [K03407; EC 2.7.13.3]
D1814_06130: chemotaxis protein CheA [K03407; EC 2.7.13.3]
cheD (D1814_06065): chemotaxis protein CheD [K03411; EC 3.5.1.44]
cheD (D1814_06110): chemotaxis protein CheD [K03411; EC 3.5.1.44]
